One subsystem of Clostridium_15 (cgj-tang/MAMBO_MCMC_run), a genome-scale metabolic model of an organism or community that the file does not name: 4 reactions and 5 genes.
The model file names no subsystems; reactions are grouped by the subsystem or pathway that their identifiers have in BiGG, VMH, KEGG or MetaCyc, so a group may be only a fragment of its pathway.

- Acetate + Acetoacetyl-CoA <-> Acetyl-CoA + Acetoacetate in the cytosol_0. Acetoacetyl-CoA:acetate CoA-transferase (EC 2.8.3.-, 2.8.3.8), encoded by unknown gene and (kb|g.376.peg.2236).
- CoA + 2-Oxobutyrate <-> Formate + Propionyl-CoA in the cytosol_0. Acetyl-CoA:formate C-acetyltransferase (EC 2.3.1.-, 2.3.1.54), encoded by (kb|g.376.peg.976) or (kb|g.376.peg.2708).
- Phosphate + H+ + Propionyl-CoA <-> CoA + Propionyl phosphate in the cytosol_0. acetyl-CoA:phosphate acetyltransferase (EC 2.3.1.-, 2.3.1.222, 2.3.1.8), encoded by kb|g.376.peg.986.
- ATP + H+ + Propionate <-> ADP + Propionyl phosphate in the cytosol_0. ATP:acetate phosphotransferase (EC 2.7.2.1, 2.7.2.15), encoded by kb|g.376.peg.319.

Subsystem: Propanoate metabolism